One subsystem of Path2Models BMID000000142081, a genome-scale metabolic model of secondary endosymbiont of Heteropsylla cubana: 8 reactions and 6 genes.
The model assigns no subsystems; reactions are grouped by the KEGG pathway of their KEGG reaction, so a group may be only a fragment of its pathway. Arrows are two-way because the pipeline did not curate directions.

- D-fructofuranose 1,6-bisphosphate(4-) ⇌ D-glyceraldehyde 3-phosphate + glycerone phosphate in the intracellular. D-fructose-1,6-bisphosphate D-glyceraldehyde-3-phosphate-lyase (glycerone-phosphate-forming) (EC 4.1.2.13), encoded by A35E_00267.
- glycerone phosphate ⇌ D-glyceraldehyde 3-phosphate in the intracellular. D-glyceraldehyde-3-phosphate aldose-ketose-isomerase (EC 5.3.1.1), encoded by A35E_00097.
- D-glyceraldehyde + glycerone phosphate ⇌ D-fructofuranose 1-phosphate(2-) in the intracellular. D-Fructose 1-phosphate D-glyceraldehyde-3-phosphate-lyase (EC 4.1.2.13), encoded by A35E_00267.
- H(+) + D-fructofuranose 1,6-bisphosphate(4-) + ADP ⇌ ATP + beta-D-fructofuranose 6-phosphate(2-) in the intracellular. ATP:D-fructose-6-phosphate 1-phosphotransferase (EC 2.7.1.11), encoded by A35E_00359.
- H2O + D-fructofuranose 1,6-bisphosphate(4-) ⇌ beta-D-fructofuranose 6-phosphate(2-) + phosphate in the intracellular. D-Fructose-1,6-bisphosphate 1-phosphohydrolase (EC 3.1.3.11), encoded by A35E_00359.
- H(+) + D-fructofuranose 1,6-bisphosphate(4-) + phosphate ⇌ diphosphate(3-) + beta-D-fructofuranose 6-phosphate(2-) in the intracellular. diphosphate:D-fructose-6-phosphate 1-phosphotransferase (EC 2.7.1.90), encoded by A35E_00359.
- 2 H(+) + D-mannopyranose 6-phosphate(2-) + Protein histidine ⇌ D-mannopyranose + Protein N(pi)-phospho-L-histidine in the intracellular. Protein-N(pai)-phosphohistidine:sugar N(pai)-phosphotransferase (EC 2.7.1.69), encoded by A35E_00517 or A35E_00518 or A35E_00519.
- H(+) + D-mannopyranose 6-phosphate(2-) + ADP ⇌ D-mannopyranose + ATP in the intracellular. ATP:D-mannose 6-phosphotransferase (EC 2.7.1.1, 2.7.1.7), encoded by A35E_00517 or A35E_00518 or A35E_00519.

Genes: A35E_00267, A35E_00097, A35E_00359, A35E_00517, A35E_00518, A35E_00519

Subsystem: Fructose and mannose metabolism